Glycine, serine and threonine metabolism in Lacticaseibacillus rhamnosus
Subsystem of Lactobacillus rhamnosus strain 389_LRHA (Tjmoutinho/Lactobacillus), a genome-scale metabolic model of Lacticaseibacillus rhamnosus. It holds 21 reactions and 43 genes.
The model file names no subsystems; reactions are grouped by the subsystem or pathway that their identifiers have in BiGG, VMH, KEGG or MetaCyc, so a group may be only a fragment of its pathway.

1. ATP:L-aspartate 4-phosphotransferase (rxn00337_c), EC 2.7.2.4
   ATP + L-Aspartate <=> ADP + 4-Phospho-L-aspartate  (cytosol)
   Genes: 47715__SBML_DOTgSBML_DOT__peg_._3668 or 47715__SBML_DOTgSBML_DOT__peg_._3860 or 47715__SBML_DOTgSBML_DOT__peg_._3923 or 47715__SBML_DOTgSBML_DOT__peg_._4937

2. L-Aspartate-4-semialdehyde:NADP+ oxidoreductase (phosphorylating) (rxn01643_c), EC 1.2.1.11
   NADPH + H+ + 4-Phospho-L-aspartate => NADP + Phosphate + L-Aspartate4-semialdehyde  (cytosol)
   Genes: (47715__SBML_DOTgSBML_DOT__peg_._3670 or 47715__SBML_DOTgSBML_DOT__peg_._4935) or (47715__SBML_DOTgSBML_DOT__peg_._3670 or 47715__SBML_DOTgSBML_DOT__peg_._4935)

3. L-Homoserine:NAD+ oxidoreductase (rxn01301_c), EC 1.1.1.3
   NAD + L-Homoserine <=> NADH + H+ + L-Aspartate4-semialdehyde  (cytosol)
   Genes: (47715__SBML_DOTgSBML_DOT__peg_._3859 or 47715__SBML_DOTgSBML_DOT__peg_._3922) or (47715__SBML_DOTgSBML_DOT__peg_._3859 or 47715__SBML_DOTgSBML_DOT__peg_._3922)

4. L-Homoserine:NADP+ oxidoreductase (rxn01302_c), EC 1.1.1.3
   NADP + L-Homoserine <=> NADPH + H+ + L-Aspartate4-semialdehyde  (cytosol)
   Genes: (47715__SBML_DOTgSBML_DOT__peg_._3859 or 47715__SBML_DOTgSBML_DOT__peg_._3922) or (47715__SBML_DOTgSBML_DOT__peg_._3859 or 47715__SBML_DOTgSBML_DOT__peg_._3922)

5. ATP:(R)-glycerate 3-phosphotransferase (rxn01102_c), EC 2.7.1.31
   ATP + Glycerate <=> ADP + H+ + 3-Phosphoglycerate  (cytosol)
   Genes: 47715__SBML_DOTgSBML_DOT__peg_._1824 or 47715__SBML_DOTgSBML_DOT__peg_._834

6. 3-Phospho-D-glycerate:NAD+ 2-oxidoreductase (rxn01101_c), EC 1.1.1.95
   NAD + 3-Phosphoglycerate <=> NADH + H+ + 3-Phosphonooxypyruvate  (cytosol)
   Genes: 47715__SBML_DOTgSBML_DOT__peg_._2892 or 47715__SBML_DOTgSBML_DOT__peg_._3084 or 47715__SBML_DOTgSBML_DOT__peg_._4112 or 47715__SBML_DOTgSBML_DOT__peg_._4487

7. D-Glycerate:NADP+ 2-oxidoreductase (rxn01013_c), EC 1.1.1.79, 1.1.1.81
   NADP + Glycerate <=> NADPH + H+ + Hydroxypyruvate  (cytosol)
   Genes: (47715__SBML_DOTgSBML_DOT__peg_._4395 or 47715__SBML_DOTgSBML_DOT__peg_._5020 or 47715__SBML_DOTgSBML_DOT__peg_._631) or (47715__SBML_DOTgSBML_DOT__peg_._4395 or 47715__SBML_DOTgSBML_DOT__peg_._5020 or 47715__SBML_DOTgSBML_DOT__peg_._631)

8. D-Glycerate:NAD+ 2-oxidoreductase (rxn01011_c), EC 1.1.1.26, 1.1.1.29, 1.1.1.81
   NAD + Glycerate <=> NADH + H+ + Hydroxypyruvate  (cytosol)
   Genes: (47715__SBML_DOTgSBML_DOT__peg_._4395 or 47715__SBML_DOTgSBML_DOT__peg_._5020 or 47715__SBML_DOTgSBML_DOT__peg_._631) or (47715__SBML_DOTgSBML_DOT__peg_._4395 or 47715__SBML_DOTgSBML_DOT__peg_._5020 or 47715__SBML_DOTgSBML_DOT__peg_._631) or (47715__SBML_DOTgSBML_DOT__peg_._4395 or 47715__SBML_DOTgSBML_DOT__peg_._5020 or 47715__SBML_DOTgSBML_DOT__peg_._631)

9. ATP:L-homoserine O-phosphotransferase (rxn01300_c), EC 2.7.1.39
   ATP + L-Homoserine <=> ADP + H+ + O-Phospho-L-homoserine  (cytosol)
   Genes: 47715__SBML_DOTgSBML_DOT__peg_._3857 or 47715__SBML_DOTgSBML_DOT__peg_._4505

10. O-phospho-L-homoserine phosphate-lyase (adding water;L-threonine-forming) (rxn01069_c), EC 4.2.3.1, 4.2.99.2
   H2O + O-Phospho-L-homoserine => Phosphate + L-Threonine  (cytosol)
   Genes: 47715__SBML_DOTgSBML_DOT__peg_._3858 or 47715__SBML_DOTgSBML_DOT__peg_._3921 or 47715__SBML_DOTgSBML_DOT__peg_._4504

11. L-threonine ammonia-lyase (2-oxobutanoate-forming) (rxn00737_c), EC 4.3.1.19
   L-Threonine => NH3 + 2-Oxobutyrate  (cytosol)
   Genes: 47715__SBML_DOTgSBML_DOT__peg_._5074

12. rxn12191 (rxn12191_c), EC 1.1.1.-, 1.1.1.1
   NADP + Choline <=> NADPH + H+ + Betaine aldehyde  (cytosol)
   Genes: 47715__SBML_DOTgSBML_DOT__peg_._1525 or 47715__SBML_DOTgSBML_DOT__peg_._561 or 47715__SBML_DOTgSBML_DOT__peg_._763 or 47715__SBML_DOTgSBML_DOT__peg_._8

13. choline dehydrogenase (rxn10770_c), EC 1.1.1.1
   NAD + Choline <=> NADH + H+ + Betaine aldehyde  (cytosol)
   Genes: 47715__SBML_DOTgSBML_DOT__peg_._1525 or 47715__SBML_DOTgSBML_DOT__peg_._561 or 47715__SBML_DOTgSBML_DOT__peg_._763 or 47715__SBML_DOTgSBML_DOT__peg_._8

14. L-cystathionine cysteine-lyase (deaminating; 2-oxobutanoate-forming) (rxn00742_c), EC 4.4.1.1
   H2O + Cystathionine => NH3 + L-Cysteine + 2-Oxobutyrate  (cytosol)
   Genes: 47715__SBML_DOTgSBML_DOT__peg_._1343 or 47715__SBML_DOTgSBML_DOT__peg_._4307

15. S-Adenosyl-L-methionine:glycine N-methyltransferase (rxn00270_c), EC 2.1.1.156, 2.1.1.162, 2.1.1.20
   S-Adenosyl-homocysteine + H+ + Sarcosine => S-Adenosyl-L-methionine + Glycine  (cytosol)

16. 5,10-Methylenetetrahydrofolate:glycine hydroxymethyltransferase (rxn00692_c), EC 2.1.2.1
   H2O + Glycine + 5-10-Methylenetetrahydrofolate <=> L-Serine + Tetrahydrofolate  (cytosol)
   Genes: 47715__SBML_DOTgSBML_DOT__peg_._438 or 47715__SBML_DOTgSBML_DOT__peg_._5751

17. L-serine ammonia-lyase (rxn00165_c), EC 4.2.1.13, 4.3.1.17, 4.3.1.19
   L-Serine => NH3 + Pyruvate  (cytosol)
   Genes: (47715__SBML_DOTgSBML_DOT__peg_._2059 or 47715__SBML_DOTgSBML_DOT__peg_._5612) and (47715__SBML_DOTgSBML_DOT__peg_._2060 or 47715__SBML_DOTgSBML_DOT__peg_._5613)

18. L-serine hydro-lyase [adding 1-C-(indol-3-yl)glycerol 3-phosphate; L-tryptophan and glyceraldehyde-3-phosphate-forming] (rxn01964_c), EC 4.2.1.20
   L-Serine + Indoleglycerol phosphate => H2O + L-Tryptophan + Glyceraldehyde3-phosphate  (cytosol)
   Genes: 47715__SBML_DOTgSBML_DOT__peg_._611 and 47715__SBML_DOTgSBML_DOT__peg_._612

19. S-aminomethyldihydrolipoylprotein:(6S)-tetrahydrofolate aminomethyltransferase (ammonia-forming) (rxn06600_c), EC 2.1.2.10
   Tetrahydrofolate + S-Aminomethyldihydrolipoylprotein => NH3 + 5-10-Methylenetetrahydrofolate + Dihydrolipolprotein  (cytosol)
   Genes: (47715__SBML_DOTgSBML_DOT__peg_._1644 or 47715__SBML_DOTgSBML_DOT__peg_._5953) or (47715__SBML_DOTgSBML_DOT__peg_._1678 or 47715__SBML_DOTgSBML_DOT__peg_._3199)

20. dihydrolipoylprotein:NAD+ oxidoreductase (rxn06493_c), EC 1.8.1.4
   NAD + Dihydrolipolprotein <=> NADH + H+ + Lipoylprotein  (cytosol)
   Genes: (47715__SBML_DOTgSBML_DOT__peg_._1644 or 47715__SBML_DOTgSBML_DOT__peg_._5953) or (47715__SBML_DOTgSBML_DOT__peg_._1644 or 47715__SBML_DOTgSBML_DOT__peg_._5953)

21. L-Arginine:glycine amidinotransferase (rxn00404_c), EC 2.1.4.1
   Glycine + L-Arginine <=> Ornithine + Glycocyamine  (cytosol)
   Genes: 47715__SBML_DOTgSBML_DOT__peg_._2285 or 47715__SBML_DOTgSBML_DOT__peg_._5412